One subsystem of Serinicoccus-marinus (paromita98/RECONSTRUCTION-OF-GENOME-SCALE-METABOLIC-MODEL), a genome-scale metabolic model of Serinicoccus marinus: 13 reactions and 5 genes.

reaction | equation | compartment | EC | gene rule | PMID
CTP: 2-C-Methyl-D-erythritol 4-phosphate cytidylyltransferase | CTP + 2-C-methyl-D-erythritol4-phosphate <-> PPi + 4--cytidine5-diphospho-2-C-methyl-D-erythritol | cytosol | 2.7.7.60 | - | -
ATP:4-(Cytidine 5'-diphospho)-2-C-methyl-D-erythritol 2-phosphotransferase | ATP + 4--cytidine5-diphospho-2-C-methyl-D-erythritol -> H+ + ADP + 2-phospho-4--cytidine5-diphospho-2-C-methyl-D-erythritol | cytosol | 2.7.1.148 | NZ_CP043808_1_532818_533726 | -
2-Phospho-4-(cytidine 5'-diphospho)-2-C-methyl-D-erythritol CMP-lyase (cyclizing) | 2-phospho-4--cytidine5-diphospho-2-C-methyl-D-erythritol -> CMP + 2-C-methyl-D-erythritol2-4-cyclodiphosphate | cytosol | 4.6.1.12 | - | -
2C-methyl-D-erythritol 2,4 cyclodiphosphate dehydratase | H+ + NADH + 2-C-methyl-D-erythritol2-4-cyclodiphosphate -> H2O + NAD + 1-Hydroxy-2-methyl-2-butenyl 4-diphosphate | cytosol | 1.17.7.3 | NZ_CP043808_1_2076355_2075198 | -
isopentenyl-diphosphate:NAD(P)+ oxidoreductase | H+ + NADPH + 1-Hydroxy-2-methyl-2-butenyl 4-diphosphate -> H2O + NADP + Isopentenyldiphosphate | cytosol | 1.17.7.4, 1.17.1.2 | NZ_CP043808_1_2457792_2456854 | -
Isopentenyl-diphosphate delta3-delta2-isomerase | Isopentenyldiphosphate <-> DMAPP | cytosol | 5.3.3.2 | - | -
1-hydroxy-2-methyl-2-(E)-butenyl 4-diphosphate reductase (dmpp) | H2O + NAD + DMAPP -> H+ + NADH + 1-Hydroxy-2-methyl-2-butenyl 4-diphosphate | cytosol | 1.17.7.4, 1.17.1.2 | NZ_CP043808_1_2457792_2456854 | -
dimethyallyl diphosphate:NADP+ oxidoreductase | H+ + NADPH + 1-Hydroxy-2-methyl-2-butenyl 4-diphosphate -> H2O + NADP + DMAPP | cytosol | 1.17.7.4, 1.17.1.2 | NZ_CP043808_1_2457792_2456854 | -
isopentenyl-diphosphate:NAD+ oxidoreductase | H+ + NADH + 1-Hydroxy-2-methyl-2-butenyl 4-diphosphate -> H2O + NAD + Isopentenyldiphosphate | cytosol | 1.17.7.4, 1.17.1.2 | NZ_CP043808_1_2457792_2456854 | -
(E)-4-hydroxy-3-methylbut-2-enyl-diphosphate synthase | 2 H+ + 2-C-methyl-D-erythritol2-4-cyclodiphosphate + 2 Reducedferredoxin -> H2O + 1-Hydroxy-2-methyl-2-butenyl 4-diphosphate + 2 Oxidizedferredoxin | cytosol | 1.17.7.3 | NZ_CP043808_1_2076355_2075198 | -
1-Deoxy-D-xylulose-5-phosphate pyruvate-lyase (carboxylating) | H+ + Pyruvate + Glyceraldehyde3-phosphate -> CO2 + 1-deoxy-D-xylulose5-phosphate | cytosol | 2.2.1.7, 4.1.3.37 | NZ_CP043808_1_1464077_1465939 | -
1-Deoxy-D-xylulose-5-phosphate isomeroreductase | NADP + 2-C-methyl-D-erythritol4-phosphate <-> H+ + NADPH + 1-deoxy-D-xylulose5-phosphate | cytosol | 1.1.1.267 | NZ_CP043808_1_2078976_2077801 | -
Isopentenyl phosphate isomerase | Isopentenyl phosphate <-> DMAP | cytosol | 5.3.3.2 | - | -

Genes: NZ_CP043808_1_532818_533726, NZ_CP043808_1_1464077_1465939, NZ_CP043808_1_2078976_2077801, NZ_CP043808_1_2457792_2456854, NZ_CP043808_1_2076355_2075198

Subsystem: methylerythritol phosphate pathway I